A KEGG organism pathway
Organism: Lysobacter firmicutimachus (Prokaryotes > Bacteria > other Gammaproteobacteria > Lysobacter)
Genes are placed on KEGG's reference pathway by orthology. The organism may not use every step.
Only part of this genome's gene assignments is listed here.

Reaction sequence 1 (genes listed for only part of it):
1. IMP => N6-(1,2-Dicarboxyethyl)-AMP. Reaction R01135.
2. N6-(1,2-Dicarboxyethyl)-AMP => AMP. N6-(1,2-Dicarboxyethyl)-AMP <=> Fumarate + AMP (R01083, EC 4.3.2.2). Catalysed by adenylosuccinate lyase: purB (ABU614_18585).
3. AMP => ADP. Reaction R00127 or R00333.
4. ADP => ATP. ATP + NDP <=> ADP + Nucleoside triphosphate (R00331, EC 2.7.4.6). Catalysed by nucleoside-diphosphate kinase: ndk (ABU614_16645).

Reaction sequence 2 (genes listed for only part of it):
1. Cob(II)yrinate a,c diamide => Adenosyl cobyrinate a,c diamide. 2 ATP + 2 Cob(II)yrinate a,c diamide + [Reduced NADPH---hemoprotein reductase] <=> 2 Triphosphate + 2 Adenosyl cobyrinate a,c diamide + [Oxidized NADPH---hemoprotein reductase] (R12184, EC 2.5.1.17). Catalysed by cob(I)alamin adenosyltransferase: cobO (ABU614_11840).
2. Adenosyl cobyrinate a,c diamide => Adenosyl cobyrinate hexaamide. Adenosyl cobyrinate a,c diamide + 4 L-Glutamine + 4 ATP + 4 H2O <=> Adenosyl cobyrinate hexaamide + 4 L-Glutamate + 4 Orthophosphate + 4 ADP (R05225, EC 6.3.5.10). Catalysed by adenosylcobyric acid synthase: ABU614_11870.
3. Adenosyl cobyrinate hexaamide => Adenosyl cobinamide. ATP + Adenosyl cobyrinate hexaamide + (R)-1-Aminopropan-2-ol <=> ADP + Orthophosphate + Adenosyl cobinamide (R07302, EC 6.3.1.10). Catalysed by cobalamin biosynthesis protein CobC: cobD (ABU614_11865).
4. Adenosyl cobinamide => Adenosyl cobinamide phosphate. Adenosyl cobinamide + ATP <=> Adenosyl cobinamide phosphate + ADP (R05221, EC 2.7.1.156). Catalysed by adenosylcobinamide kinase / adenosylcobinamide-phosphate guanylyltransferase: cobU (ABU614_11875). Alternatively: Adenosyl cobinamide + GTP <=> Adenosyl cobinamide phosphate + GDP (R06558, EC 2.7.1.156). Catalysed by adenosylcobinamide kinase / adenosylcobinamide-phosphate guanylyltransferase: cobU.
* Alternative to steps 3-4: Adenosyl cobyrinate hexaamide => Adenosyl cobinamide phosphate. Adenosyl cobyrinate hexaamide + D-1-Aminopropan-2-ol O-phosphate + ATP <=> Adenosyl cobinamide phosphate + ADP + Orthophosphate (R06529, EC 6.3.1.10). Catalysed by cobalamin biosynthesis protein CobC: cobD.
5. Adenosyl cobinamide phosphate => Adenosine-GDP-cobinamide. Adenosyl cobinamide phosphate + GTP <=> Adenosine-GDP-cobinamide + Diphosphate (R05222, EC 2.7.7.62). Catalysed by adenosylcobinamide kinase / adenosylcobinamide-phosphate guanylyltransferase: cobU.
6. New starting compound: Dimethylbenzimidazole => N1-(5-Phospho-alpha-D-ribosyl)-5,6-dimethylbenzimidazole. Reaction R04148.
7. N1-(5-Phospho-alpha-D-ribosyl)-5,6-dimethylbenzimidazole => alpha-Ribazole. Reaction R04594.
8. Adenosine-GDP-cobinamide + alpha-Ribazole => Cobamide coenzyme. Reaction R05223.

Reaction sequence 3 (genes listed for only part of it):
1. L-Glutamate => L-Glutamyl-tRNA(Glu). tRNA(Glu) + L-Glutamate + ATP <=> L-Glutamyl-tRNA(Glu) + Diphosphate + AMP (R05578, EC 6.1.1.17). Catalysed by glutamyl-tRNA synthetase: gltX (ABU614_12755).
2. L-Glutamyl-tRNA(Glu) => (S)-4-Amino-5-oxopentanoate. L-Glutamyl-tRNA(Glu) + NADPH + H+ <=> (S)-4-Amino-5-oxopentanoate + tRNA(Glu) + NADP+ (R04109, EC 1.2.1.70). Catalysed by glutamyl-tRNA reductase: hemA (ABU614_12125).
3. (S)-4-Amino-5-oxopentanoate => 5-Aminolevulinate. Reaction R02272.
4. 5-Aminolevulinate => Porphobilinogen. 2 5-Aminolevulinate <=> Porphobilinogen + 2 H2O (R00036, EC 4.2.1.24). Catalysed by porphobilinogen synthase: hemB (ABU614_07735).
5. Porphobilinogen => Hydroxymethylbilane. 4 Porphobilinogen + H2O <=> Hydroxymethylbilane + 4 Ammonia (R00084, EC 2.5.1.61). Catalysed by hydroxymethylbilane synthase: hemC (ABU614_09750).
6. Hydroxymethylbilane => Uroporphyrinogen III. Reaction R03165.
7. Uroporphyrinogen III => Coproporphyrinogen III. Uroporphyrinogen III <=> Coproporphyrinogen III + 4 CO2 (R03197, EC 4.1.1.37). Catalysed by uroporphyrinogen decarboxylase: hemE (ABU614_23215).
8. Coproporphyrinogen III => Protoporphyrinogen IX. Coproporphyrinogen III + Oxygen <=> Protoporphyrinogen IX + 2 CO2 + 2 H2O (R03220, EC 1.3.3.3). Catalysed by coproporphyrinogen III oxidase: hemF (ABU614_07980).
9. Protoporphyrinogen IX => Protoporphyrin. Reaction R03222 or R09489 or R12605.
10. Protoporphyrin => Heme. Reaction R00310.

Reaction sequence 4 (genes listed for only part of it):
1. L-Glutamyl-tRNA(Glu) => (S)-4-Amino-5-oxopentanoate. Reaction R04109 (hemA), as in step 2 of reaction sequence 3.
2. (S)-4-Amino-5-oxopentanoate => 5-Aminolevulinate. Reaction R02272.
3. 5-Aminolevulinate => Porphobilinogen. Reaction R00036 (hemB), as in step 4 of reaction sequence 3.
4. Porphobilinogen => Hydroxymethylbilane. Reaction R00084 (hemC), as in step 5 of reaction sequence 3.
5. Hydroxymethylbilane => Uroporphyrinogen III. Reaction R03165.
6. Uroporphyrinogen III => Precorrin 2. 2 S-Adenosyl-L-methionine + Uroporphyrinogen III <=> 2 S-Adenosyl-L-homocysteine + Precorrin 2 (R03194, EC 2.1.1.107). Catalysed by uroporphyrin-III C-methyltransferase / precorrin-2 dehydrogenase / sirohydrochlorin ferrochelatase: cysG (ABU614_22875).
7. Precorrin 2 => Sirohydrochlorin. Precorrin 2 + NAD+ <=> Sirohydrochlorin + NADH + H+ (R03947, EC 1.3.1.76). Catalysed by uroporphyrin-III C-methyltransferase / precorrin-2 dehydrogenase / sirohydrochlorin ferrochelatase: cysG.
8. Sirohydrochlorin => Siroheme. Siroheme + 2 H+ <=> Fe2+ + Sirohydrochlorin (R02864, EC 4.99.1.4). Catalysed by uroporphyrin-III C-methyltransferase / precorrin-2 dehydrogenase / sirohydrochlorin ferrochelatase: cysG.

Reaction sequence 5 (genes listed for only part of it):
1. D-Erythrose 4-phosphate <=> 4-Phospho-D-erythronate. Reaction R01825.
2. 4-Phospho-D-erythronate <=> 2-Oxo-3-hydroxy-4-phosphobutanoate. Reaction R04210.
3. 2-Oxo-3-hydroxy-4-phosphobutanoate <=> O-Phospho-4-hydroxy-L-threonine. O-Phospho-4-hydroxy-L-threonine + 2-Oxoglutarate <=> 2-Oxo-3-hydroxy-4-phosphobutanoate + L-Glutamate (R05085, EC 2.6.1.52). Catalysed by phosphoserine aminotransferase: serC (ABU614_16260).
4. O-Phospho-4-hydroxy-L-threonine => 2-Amino-3-oxo-4-phosphonooxybutyrate. O-Phospho-4-hydroxy-L-threonine + NAD+ <=> 2-Amino-3-oxo-4-phosphonooxybutyrate + NADH + H+ (R05681, EC 1.1.1.262). Catalysed by 4-hydroxythreonine-4-phosphate dehydrogenase: pdxA (ABU614_01530).
5. 2-Amino-3-oxo-4-phosphonooxybutyrate => 3-Amino-2-oxopropyl phosphate. 2-Amino-3-oxo-4-phosphonooxybutyrate <=> 3-Amino-2-oxopropyl phosphate + CO2 (R07406, EC 1.1.1.262). Catalysed by 4-hydroxythreonine-4-phosphate dehydrogenase: pdxA.
6. 3-Amino-2-oxopropyl phosphate => Pyridoxine phosphate. Reaction R05838.
7. Pyridoxine phosphate => Pyridoxal phosphate. Pyridoxine phosphate + Oxygen <=> Hydrogen peroxide + Pyridoxal phosphate (R00278, EC 1.4.3.5). Catalysed by pyridoxamine 5'-phosphate oxidase: pdxH (ABU614_23165).

Reaction sequence 6 (genes listed for only part of it):
1. UMP <=> UDP. ATP + UMP <=> ADP + UDP (R00158, EC 2.7.4.22). Catalysed by uridylate kinase: pyrH (ABU614_21145).
2. UDP <=> UTP. ATP + UDP <=> ADP + UTP (R00156, EC 2.7.4.6). Catalysed by nucleoside-diphosphate kinase: ndk.
3. UTP => CTP. Reaction R00571 or R00573.
4. CTP <=> CDP. ATP + CDP <=> ADP + CTP (R00570, EC 2.7.4.6). Catalysed by nucleoside-diphosphate kinase: ndk.

Further reactions:
* 1,4-Dihydroxy-2-naphthoyl-CoA => 1,4-Dihydroxy-2-naphthoate. 1,4-Dihydroxy-2-naphthoyl-CoA + H2O <=> 1,4-Dihydroxy-2-naphthoate + CoA (R07262, EC 3.1.2.28). Catalysed by 1,4-dihydroxy-2-naphthoyl-CoA hydrolase: ABU614_05240.
* Malonyl-[acyl-carrier protein] => Malonyl-[acp] methyl ester. S-Adenosyl-L-methionine + Malonyl-[acyl-carrier protein] <=> S-Adenosyl-L-homocysteine + Malonyl-[acp] methyl ester (R09543, EC 2.1.1.197). Catalysed by malonyl-CoA O-methyltransferase: bioC (ABU614_05420).
* Malonyl-[acp] methyl ester => 3-Ketoglutaryl-[acp] methyl ester. Malonyl-[acp] methyl ester + Malonyl-[acyl-carrier protein] <=> 3-Ketoglutaryl-[acp] methyl ester + CO2 + Acyl-carrier protein (R10115, EC 2.3.1.179). Catalysed by 3-oxoacyl-[acyl-carrier-protein] synthase II: fabF (ABU614_14430).
* Glutaryl-[acp] methyl ester => 3-Ketopimeloyl-[acp] methyl ester. Glutaryl-[acp] methyl ester + Malonyl-[acyl-carrier protein] <=> 3-Ketopimeloyl-[acp] methyl ester + CO2 + Acyl-carrier protein (R10119, EC 2.3.1.179). Catalysed by 3-oxoacyl-[acyl-carrier-protein] synthase II: fabF.
* Pimeloyl-[acyl-carrier protein] methyl ester => Pimeloyl-[acyl-carrier protein]. Pimeloyl-[acyl-carrier protein] methyl ester + H2O <=> Pimeloyl-[acyl-carrier protein] + Methanol (R09725, EC 3.1.1.85). Catalysed by pimeloyl-[acyl-carrier protein] methyl ester esterase: bioH (ABU614_05425).
* GTP => 2,5-Diamino-6-(5-phospho-D-ribosylamino)pyrimidin-4(3H)-one. GTP + 4 H2O <=> Formate + 2,5-Diamino-6-(5-phospho-D-ribosylamino)pyrimidin-4(3H)-one + 2 Orthophosphate (R00425, EC 3.5.4.25). Catalysed by 3,4-dihydroxy 2-butanone 4-phosphate synthase / GTP cyclohydrolase II: ribB (ABU614_11530).
* D-Ribulose 5-phosphate => L-3,4-Dihydroxybutan-2-one 4-phosphate. D-Ribulose 5-phosphate <=> L-3,4-Dihydroxybutan-2-one 4-phosphate + Formate (R07281, EC 4.1.99.12). Catalysed by 3,4-dihydroxy 2-butanone 4-phosphate synthase / GTP cyclohydrolase II: ribB.
* 5-Amino-6-(1-D-ribitylamino)uracil + L-3,4-Dihydroxybutan-2-one 4-phosphate => 6,7-Dimethyl-8-(D-ribityl)lumazine. 5-Amino-6-(1-D-ribitylamino)uracil + L-3,4-Dihydroxybutan-2-one 4-phosphate <=> 6,7-Dimethyl-8-(D-ribityl)lumazine + 2 H2O + Orthophosphate (R04457, EC 2.5.1.78). Catalysed by 6,7-dimethyl-8-ribityllumazine synthase: ribH (ABU614_11535).
* Thiamin monophosphate => Thiamin diphosphate. ATP + Thiamin monophosphate <=> ADP + Thiamin diphosphate (R00617, EC 2.7.4.16). Catalysed by thiamine-monophosphate kinase: thiL (ABU614_11545).
* 2-Polyprenyl-6-hydroxyphenol => 2-Polyprenyl-6-methoxyphenol. 2-Polyprenyl-6-hydroxyphenol + S-Adenosyl-L-methionine <=> 2-Polyprenyl-6-methoxyphenol + S-Adenosyl-L-homocysteine (R08769, EC 2.1.1.222). Catalysed by 2-polyprenyl-6-hydroxyphenyl methylase / 3-demethylubiquinone-9 3-methyltransferase: ubiG (ABU614_14895).
* 2-Polyprenyl-6-methoxyphenol => 2-Methoxy-6-all-trans-polyprenyl-1,4-benzoquinol. 2-Polyprenyl-6-methoxyphenol + Oxygen <=> 2-Methoxy-6-all-trans-polyprenyl-1,4-benzoquinol + H2O (R12658, EC 1.14.13.-). Catalysed by 2-octaprenyl-6-methoxyphenol hydroxylase: ubiH (ABU614_01495).
* 3-Demethylubiquinol => Ubiquinol. S-Adenosyl-L-methionine + 3-Demethylubiquinol <=> S-Adenosyl-L-homocysteine + Ubiquinol (R12657, EC 2.1.1.64). Catalysed by 2-polyprenyl-6-hydroxyphenyl methylase / 3-demethylubiquinone-9 3-methyltransferase: ubiG.
* Nicotinate D-ribonucleotide => Deamino-NAD+. ATP + Nicotinate D-ribonucleotide <=> Diphosphate + Deamino-NAD+ (R03005, EC 2.7.7.18). Catalysed by nicotinate-nucleotide adenylyltransferase: nadD (ABU614_21490).
* 7,8-Dihydroneopterin => 6-(Hydroxymethyl)-7,8-dihydropterin. 7,8-Dihydroneopterin <=> Glycolaldehyde + 6-(Hydroxymethyl)-7,8-dihydropterin (R03504, EC 4.1.2.25). Catalysed by 7,8-dihydroneopterin aldolase/epimerase/oxygenase: folB (ABU614_04055).
* 6-(Hydroxymethyl)-7,8-dihydropterin => Dihydropteroate. 6-(Hydroxymethyl)-7,8-dihydropterin + 4-Aminobenzoate <=> Dihydropteroate + H2O (R03066, EC 2.5.1.15). Catalysed by dihydropteroate synthase: folP (ABU614_13410).
* 6-Hydroxymethyl-7,8-dihydropterin diphosphate => Dihydropteroate. 6-Hydroxymethyl-7,8-dihydropterin diphosphate + 4-Aminobenzoate <=> Diphosphate + Dihydropteroate (R03067, EC 2.5.1.15). Catalysed by dihydropteroate synthase: folP.
* Pantetheine 4'-phosphate => Dephospho-CoA. ATP + Pantetheine 4'-phosphate <=> Diphosphate + Dephospho-CoA (R03035, EC 2.7.7.3). Catalysed by pantetheine-phosphate adenylyltransferase: coaD (ABU614_21910).
* L-Glutamine => Carbamoyl phosphate. 2 ATP + L-Glutamine + HCO3- + H2O <=> 2 ADP + Orthophosphate + L-Glutamate + Carbamoyl phosphate (R00575, EC 6.3.5.5). Catalysed by carbamoyl-phosphate synthase large subunit: carB (ABU614_17100); carbamoyl-phosphate synthase small subunit: carA (ABU614_17085).
* Orotate + 5-Phospho-alpha-D-ribose 1-diphosphate => Orotidine 5'-phosphate. Orotidine 5'-phosphate + Diphosphate <=> Orotate + 5-Phospho-alpha-D-ribose 1-diphosphate (R01870, EC 2.4.2.10). Catalysed by orotate phosphoribosyltransferase: pyrE (ABU614_04300).
* Orotidine 5'-phosphate => UMP. Orotidine 5'-phosphate <=> UMP + CO2 (R00965, EC 4.1.1.23). Catalysed by orotidine-5'-phosphate decarboxylase: pyrF (ABU614_11480).
* 8-Amino-7-oxononanoate => 7,8-Diaminononanoate. S-Adenosyl-L-methionine + 8-Amino-7-oxononanoate <=> S-Adenosyl-4-methylthio-2-oxobutanoate + 7,8-Diaminononanoate (R03231, EC 2.6.1.62). Catalysed by adenosylmethionine---8-amino-7-oxononanoate aminotransferase: bioA (ABU614_01660).
* 7,8-Diaminononanoate => Dethiobiotin. ATP + 7,8-Diaminononanoate + CO2 <=> ADP + Orthophosphate + Dethiobiotin (R03182, EC 6.3.3.3). Catalysed by dethiobiotin synthetase: bioD (ABU614_02895).
* L-Aspartate => beta-Alanine. L-Aspartate <=> beta-Alanine + CO2 (R00489, EC 4.1.1.11). Catalysed by aspartate 1-decarboxylase: panD (ABU614_20425).
* (R)-Pantoate + beta-Alanine => Pantothenate. ATP + (R)-Pantoate + beta-Alanine <=> AMP + Diphosphate + Pantothenate (R02473, EC 6.3.2.1). Catalysed by pantoate--beta-alanine ligase: panC (ABU614_20430).
* GTP => (8S)-3',8-Cyclo-7,8-dihydroguanosine 5'-triphosphate. GTP + S-Adenosyl-L-methionine + Reduced acceptor <=> (8S)-3',8-Cyclo-7,8-dihydroguanosine 5'-triphosphate + 5'-Deoxyadenosine + L-Methionine + Acceptor (R09394, EC 4.1.99.22). Catalysed by GTP 3',8-cyclase: moaA (ABU614_14275).
* Molybdopterin => Adenylated molybdopterin. ATP + Molybdopterin <=> Diphosphate + Adenylated molybdopterin (R09726, EC 2.7.7.75). Catalysed by molybdopterin adenylyltransferase: moaB (ABU614_12105).
* 8-Amino-7-(carboxyamino)nonanoate => Dethiobiotin. 8-Amino-7-(carboxyamino)nonanoate + ATP <=> Dethiobiotin + ADP + Orthophosphate (R12934, EC 6.3.3.3). Catalysed by dethiobiotin synthetase: bioD.
* 5,10-Methylenetetrahydrofolate <=> 5,10-Methenyltetrahydrofolate. 5,10-Methylenetetrahydrofolate + NADP+ <=> 5,10-Methenyltetrahydrofolate + NADPH (R01220, EC 1.5.1.5). Catalysed by methylenetetrahydrofolate dehydrogenase (NADP+) / methenyltetrahydrofolate cyclohydrolase: folD (ABU614_16720).
* 5,10-Methenyltetrahydrofolate <=> 10-Formyltetrahydrofolate. 5,10-Methenyltetrahydrofolate + H2O <=> 10-Formyltetrahydrofolate + H+ (R01655, EC 3.5.4.9). Catalysed by methylenetetrahydrofolate dehydrogenase (NADP+) / methenyltetrahydrofolate cyclohydrolase: folD.
* gamma-L-Glutamyl-L-cysteine => Glutathione. ATP + gamma-L-Glutamyl-L-cysteine + Glycine <=> ADP + Orthophosphate + Glutathione (R00497, EC 6.3.2.3). Catalysed by glutathione synthase: gshB (ABU614_01725).
* Phylloquinone => Phylloquinol. Phylloquinone + NADH + H+ <=> Phylloquinol + NAD+ (R03816, EC 1.6.5.2). Catalysed by NAD(P)H dehydrogenase (quinone): wrbA (ABU614_12060), wrbA (ABU614_17835).
* GTP => 7,8-Dihydroneopterin 3'-triphosphate. GTP + H2O <=> 7,8-Dihydroneopterin 3'-triphosphate + Formate (R00424, EC 3.5.4.16). Catalysed by GTP cyclohydrolase IB: folE2 (ABU614_14910).
* 7,8-Dihydroneopterin 3'-triphosphate => 6-Pyruvoyltetrahydropterin. 7,8-Dihydroneopterin 3'-triphosphate <=> 6-Pyruvoyltetrahydropterin + Triphosphate (R04286, EC 4.2.3.12). Catalysed by 6-pyruvoyltetrahydropterin/6-carboxytetrahydropterin synthase: queD (ABU614_02885).
* Menaquinone => Menaquinol. Menaquinone + H+ + NADH <=> Menaquinol + NAD+ (R02964, EC 1.6.5.2). Catalysed by NAD(P)H dehydrogenase (quinone): wrbA.
* Enzyme N6-(dihydrolipoyl)lysine <=> Enzyme N6-(lipoyl)lysine. Enzyme N6-(dihydrolipoyl)lysine + NAD+ <=> Enzyme N6-(lipoyl)lysine + NADH + H+ (R07618, EC 1.8.1.4). Catalysed by dihydrolipoyl dehydrogenase: lpdA (ABU614_03140), lpdA (ABU614_18630).
* L-Methionine => S-Adenosyl-L-methionine. Orthophosphate + Diphosphate + S-Adenosyl-L-methionine <=> ATP + L-Methionine + H2O (R00177, EC 2.5.1.6). Catalysed by S-adenosylmethionine synthetase: metK (ABU614_00370).
* Cob(I)alamin => Cobamide coenzyme. ATP + Cob(I)alamin <=> Triphosphate + Cobamide coenzyme (R01492, EC 2.5.1.17). Catalysed by cob(I)alamin adenosyltransferase: cobO.
* Reduced FMN => Dimethylbenzimidazole. Reduced FMN + Oxygen <=> Dimethylbenzimidazole + D-Erythrose 4-phosphate + H2O (R09083, EC 1.13.11.79). Catalysed by 5,6-dimethylbenzimidazole synthase: bluB (ABU614_22905).

Other genes on the map:
* folK (ABU614_20440): 2-amino-4-hydroxy-6-hydroxymethyldihydropteridine diphosphokinase [K00950; EC 2.7.6.3]

Name of this pathway: Biosynthesis of cofactors - Lysobacter firmicutimachus
KEGG pathway lfh01240
Class: Pathway map

Modules complete in this genome:
* Adenine ribonucleotide biosynthesis, IMP => ADP,ATP (M00049)
